nodulatedPlant (diCenzo-Lab/011_2023_Soybean_FBA): Reactions with no subsystem (part 12 of 16)
Organism: an organism or community that the file does not name
2409 reactions and 8792 genes.

1687. Root_R_2.7.1.148-RXN_p
   Root_4-CYTIDINE-5-DIPHOSPHO-2-C + Root_ATP → Root_2-PHOSPHO-4-CYTIDINE-5-DIPHOSPHO-2-C-MET + Root_ADP + Root_PROTON  (compartment p)
   Genes: Root_GN7V-40941 or Root_GN7V-52484 or Root_GN7V-60062

1688. Root_R_RXN0-302_p
   Root_2-PHOSPHO-4-CYTIDINE-5-DIPHOSPHO-2-C-MET → Root_2C-METH-D-ERYTHRITOL-CYCLODIPHOSPHATE + Root_CMP  (compartment p)
   Genes: Root_GN7V-56529 or Root_GN7V-57847

1689. Root_R_RXN0-882_p
   Root_2C-METH-D-ERYTHRITOL-CYCLODIPHOSPHATE + Root_PROTON + 2 Root_Reduced-ferredoxins → Root_HYDROXY-METHYL-BUTENYL-DIP + 2 Root_Oxidized-ferredoxins + Root_WATER  (compartment p)
   Genes: Root_GN7V-46685 or Root_GN7V-56149

1690. Root_R_RXN0-884-NAD_p
   Root_HYDROXY-METHYL-BUTENYL-DIP + Root_NADH + Root_PROTON → Root_CPD-4211 + Root_NAD + Root_WATER  (compartment p)
   Genes: Root_GN7V-51486 or Root_GN7V-58447

1691. Root_R_GPPSYN-RXN_p
   Root_CPD-4211 + Root_DELTA3-ISOPENTENYL-PP → Root_GERANYL-PP + Root_PPI  (compartment p)
   Genes: Root_GN7V-64966 or Root_GN7V-42704 or Root_GN7V-44331 or Root_GN7V-45670 or Root_GN7V-45865 or Root_GN7V-50648 or Root_GN7V-56020 or Root_GN7V-60540 or Root_GN7V-60750

1692. Root_R_FPPSYN-RXN_p
   Root_DELTA3-ISOPENTENYL-PP + Root_GERANYL-PP → Root_FARNESYL-PP + Root_PPI  (compartment p)
   Genes: Root_GN7V-42704 or Root_GN7V-50648 or Root_GN7V-56020 or Root_GN7V-60540 or Root_GN7V-60750

1693. Root_R_FARNESYLTRANSTRANSFERASE-RXN_p
   Root_DELTA3-ISOPENTENYL-PP + Root_FARNESYL-PP → Root_GERANYLGERANYL-PP + Root_PPI  (compartment p)
   Genes: Root_GN7V-62203 or Root_GN7V-54341 or Root_GN7V-49965 or Root_GN7V-51775 or Root_GN7V-53459 or Root_GN7V-63605 or Root_GN7V-50523 or Root_GN7V-62846 or Root_GN7V-61139 or Root_GN7V-47377

1694. Root_R_RXN-7658_p
   Root_GERANYLGERANYL-PP + Root_NADPH + Root_PROTON → Root_CPD-7002 + Root_NADP  (compartment p)

1695. Root_R_RXN-7659_p
   Root_CPD-7002 + Root_NADPH + Root_PROTON → Root_CPD-7003 + Root_NADP  (compartment p)

1696. Root_R_RXN-7660_p
   Root_CPD-7003 + Root_NADPH + Root_PROTON → Root_NADP + Root_PHYTYL-PYROPHOSPHATE  (compartment p)

1697. Root_R_1.18.1.2-RXN_p
   Root_NADP + Root_PROTON + 2 Root_Reduced-ferredoxins ⇌ Root_NADPH + 2 Root_Oxidized-ferredoxins  (compartment p)
   Genes: Root_GN7V-54359 or Root_GN7V-40932 or Root_GN7V-58700 or Root_GN7V-42256 or Root_GN7V-51716 or Root_GN7V-52078

1698. Root_R_ACETOLACTREDUCTOISOM-RXN_p
   Root_2-ACETO-LACTATE + Root_NADPH + Root_PROTON → Root_CPD-13357 + Root_NADP  (compartment p)
   Genes: Root_GN7V-57181 or Root_GN7V-50702 or Root_GN7V-43829 or Root_GN7V-61805 or Root_GN7V-61743

1699. Root_R_DIHYDROXYISOVALDEHYDRAT-RXN_p
   Root_CPD-13357 → Root_2-KETO-ISOVALERATE + Root_WATER  (compartment p)
   Genes: Root_GN7V-56374

1700. Root_R_2-ISOPROPYLMALATESYN-RXN_p
   Root_2-KETO-ISOVALERATE + Root_ACETYL-COA + Root_WATER → Root_3-CARBOXY-3-HYDROXY-ISOCAPROATE + Root_CO-A + Root_PROTON  (compartment p)
   Genes: Root_GN7V-42024 or Root_GN7V-51763 or Root_GN7V-52762 or Root_GN7V-54206 or Root_GN7V-54743 or Root_GN7V-60197 or Root_GN7V-61463 or Root_GN7V-63964

1701. Root_R_3-ISOPROPYLMALISOM-RXN_p
   Root_3-CARBOXY-3-HYDROXY-ISOCAPROATE → Root_CPD-9451 + Root_WATER  (compartment p)
   Genes: Root_GN7V-58396 or Root_GN7V-49640 or Root_GN7V-53960 or Root_GN7V-42494 or Root_GN7V-53723 or Root_GN7V-56522 or Root_GN7V-62270

1702. Root_R_RXN-8991_p
   Root_CPD-9451 + Root_WATER → Root_2-D-THREO-HYDROXY-3-CARBOXY-ISOCAPROATE  (compartment p)
   Genes: Root_GN7V-58396 or Root_GN7V-49640 or Root_GN7V-53960 or Root_GN7V-42494 or Root_GN7V-53723 or Root_GN7V-56522 or Root_GN7V-62270

1703. Root_R_3-ISOPROPYLMALDEHYDROG-RXN_p
   Root_2-D-THREO-HYDROXY-3-CARBOXY-ISOCAPROATE + Root_NAD → Root_CPD-7100 + Root_NADH + Root_PROTON  (compartment p)
   Genes: Root_GN7V-52900 or Root_GN7V-53162 or Root_GN7V-61498

1704. Root_R_RXN-7800_p
   Root_CPD-7100 + Root_PROTON → Root_2K-4CH3-PENTANOATE + Root_CARBON-DIOXIDE  (compartment p)

1705. Root_R_BRANCHED-CHAINAMINOTRANSFERLEU-RXN_p
   Root_2-KETOGLUTARATE + Root_LEU ⇌ Root_2K-4CH3-PENTANOATE + Root_GLT  (compartment p)
   Genes: Root_GN7V-58225 or Root_GN7V-60402 or Root_GN7V-44799 or Root_GN7V-49177 or Root_GN7V-55037 or Root_GN7V-52377 or Root_GN7V-50553 or Root_GN7V-55183 or Root_GN7V-60034 or Root_GN7V-64082 or Root_GN7V-42853 or Root_GN7V-66781 or Root_GN7V-55135 or Root_GN7V-61045

1706. Root_R_ASPAMINOTRANS-RXN_p
   Root_2-KETOGLUTARATE + Root_L-ASPARTATE ⇌ Root_GLT + Root_OXALACETIC_ACID  (compartment p)
   Genes: Root_GN7V-55492 or Root_GN7V-63780 or Root_GN7V-48344 or Root_GN7V-50509 or Root_GN7V-62172 or Root_GN7V-48800 or Root_GN7V-43846 or Root_GN7V-49869 or Root_GN7V-49377 or Root_GN7V-47897 or Root_GN7V-47759 or Root_GN7V-47635 or Root_GN7V-61625 or Root_GN7V-50050 or Root_GN7V-42854 or Root_GN7V-64674

1707. Root_R_BRANCHED-CHAINAMINOTRANSFERILEU-RXN_p
   Root_2-KETOGLUTARATE + Root_ILE ⇌ Root_2-KETO-3-METHYL-VALERATE + Root_GLT  (compartment p)
   Genes: Root_GN7V-55135 or Root_GN7V-61045

1708. Root_R_BRANCHED-CHAINAMINOTRANSFERVAL-RXN_p
   Root_2-KETOGLUTARATE + Root_VAL ⇌ Root_2-KETO-ISOVALERATE + Root_GLT  (compartment p)
   Genes: Root_GN7V-55135 or Root_GN7V-61045

1709. Root_R_GLURS-RXN_p
   Root_ATP + Root_GLT-tRNAs + Root_GLT + Root_PROTON → Root_AMP + Root_Charged-GLT-tRNAs + Root_PPI  (compartment p)
   Genes: Root_GN7V-66667 or Root_GN7V-40866 or Root_GN7V-41380 or Root_GN7V-50443 or Root_GN7V-52622 or Root_GN7V-61448

1710. Root_R_GLUTRNAREDUCT-RXN_p
   Root_Charged-GLT-tRNAs + Root_NADPH → Root_GLT-tRNAs + Root_GLUTAMATE-1-SEMIALDEHYDE + Root_NADP  (compartment p)
   Genes: Root_GN7V-40534 or Root_GN7V-45079 or Root_GN7V-55107 or Root_GN7V-58039 or Root_GN7V-59690 or Root_GN7V-60520

1711. Root_R_GSAAMINOTRANS-RXN_p
   Root_GLUTAMATE-1-SEMIALDEHYDE → Root_5-AMINO-LEVULINATE  (compartment p)
   Genes: Root_GN7V-44257 or Root_GN7V-46893 or Root_GN7V-51824

1712. Root_R_PORPHOBILSYNTH-RXN_p
   2 Root_5-AMINO-LEVULINATE → Root_PORPHOBILINOGEN + Root_PROTON + 2 Root_WATER  (compartment p)
   Genes: Root_GN7V-53430 or Root_GN7V-59580

1713. Root_R_OHMETHYLBILANESYN-RXN_p
   4 Root_PORPHOBILINOGEN + Root_WATER → 4 Root_AMMONIUM + Root_HYDROXYMETHYLBILANE  (compartment p)
   Genes: Root_GN7V-49117 or Root_GN7V-51835 or Root_GN7V-60738 or Root_GN7V-61748

1714. Root_R_GLUTAMINESYN-RXN_p
   Root_AMMONIUM + Root_ATP + Root_GLT → Root_ADP + Root_GLN + Root_PROTON + Root_Pi  (compartment p)
   Genes: Root_GN7V-47920 or Root_GN7V-50185 or Root_GN7V-50283 or Root_GN7V-53236 or Root_GN7V-55666 or Root_GN7V-56667 or Root_GN7V-56833 or Root_GN7V-56947 or Root_GN7V-57534 or Root_GN7V-60144 or Root_GN7V-61211 or Root_GN7V-61885 or Root_GN7V-63540 or Root_GN7V-63589

1715. Root_R_PHOSGLYPHOS-RXN_p
   Root_ATP + Root_G3P ⇌ Root_ADP + Root_DPG  (compartment p)
   Genes: Root_GN7V-41144 or Root_GN7V-48188 or Root_GN7V-48876 or Root_GN7V-51855 or Root_GN7V-54103 or Root_GN7V-62886

1716. Root_R_GAPOXNPHOSPHN-RXN_p
   Root_GAP + Root_NAD + Root_Pi ⇌ Root_DPG + Root_NADH + Root_PROTON  (compartment p)
   Genes: Root_GN7V-46171 or Root_GN7V-44444 or Root_GN7V-54075 or Root_GN7V-57445 or Root_GN7V-53553 or Root_GN7V-66521 or Root_GN7V-45370 or Root_GN7V-47655 or Root_GN7V-49632 or Root_GN7V-51082 or Root_GN7V-51273 or Root_GN7V-56340 or Root_GN7V-58526 or Root_GN7V-58711 or Root_GN7V-59014 or Root_GN7V-60975

1717. Root_R_GLUTAMATE-SYNTHASE-NADH-RXN_p
   Root_2-KETOGLUTARATE + Root_GLN + Root_NADH + Root_PROTON → 2 Root_GLT + Root_NAD  (compartment p)
   Genes: Root_GN7V-65341 or Root_GN7V-66680 or Root_GN7V-42819 or Root_GN7V-44822 or Root_GN7V-47186 or Root_GN7V-47993

1718. Root_R_GLUTCYSLIG-RXN_p
   Root_ATP + Root_CYS + Root_GLT → Root_ADP + Root_L-GAMMA-GLUTAMYLCYSTEINE + Root_PROTON + Root_Pi  (compartment p)
   Genes: Root_GN7V-42793 or Root_GN7V-51445 or Root_GN7V-54360 or Root_GN7V-59722

1719. Root_R_2.3.1.180-RXN_p
   Root_ACETYL-COA + Root_MALONYL-ACP + Root_PROTON → Root_Acetoacetyl-ACPs + Root_CARBON-DIOXIDE + Root_CO-A  (compartment p)
   Genes: Root_GN7V-50614 or Root_GN7V-56900 or Root_GN7V-42109

1720. Root_R_RXN-9514_p
   Root_Acetoacetyl-ACPs + Root_NADPH + Root_PROTON → Root_Beta-3-hydroxybutyryl-ACPs + Root_NADP  (compartment p)

1721. Root_R_4.2.1.58-RXN_p
   Root_Beta-3-hydroxybutyryl-ACPs → Root_Crotonyl-ACPs + Root_WATER  (compartment p)
   Genes: Root_GN7V-50499 or Root_GN7V-53944 or Root_GN7V-64691 or Root_GN7V-66817 or Root_GN7V-67236

1722. Root_R_RXN-9657_p
   Root_Crotonyl-ACPs + Root_NADH + Root_PROTON → Root_Butanoyl-ACPs + Root_NAD  (compartment p)
   Genes: Root_GN7V-46389 or Root_GN7V-45053 or Root_GN7V-40755 or Root_GN7V-51787

1723. Root_R_RXN-9516_p
   Root_Butanoyl-ACPs + Root_MALONYL-ACP + Root_PROTON → Root_3-oxo-hexanoyl-ACPs + Root_ACP + Root_CARBON-DIOXIDE  (compartment p)
   Genes: Root_GN7V-56671 or Root_GN7V-63542 or Root_GN7V-67204

1724. Root_R_RXN-9518_p
   Root_3-oxo-hexanoyl-ACPs + Root_NADPH + Root_PROTON → Root_NADP + Root_R-3-hydroxyhexanoyl-ACPs  (compartment p)

1725. Root_R_6PGLUCONDEHYDROG-RXN_p
   Root_CPD-2961 + Root_NADP → Root_CARBON-DIOXIDE + Root_NADPH + Root_RIBULOSE-5P  (compartment p)

1726. Root_R_AIRCARBOXY-RXN_p
   Root_5-PHOSPHORIBOSYL-5-AMINOIMIDAZOLE + Root_CARBON-DIOXIDE → Root_PHOSPHORIBOSYL-CARBOXY-AMINOIMIDAZOLE + 2 Root_PROTON  (compartment p)
   Genes: Root_GN7V-44135 or Root_GN7V-61615

1727. Root_R_SAICARSYN-RXN_p
   Root_ATP + Root_L-ASPARTATE + Root_PHOSPHORIBOSYL-CARBOXY-AMINOIMIDAZOLE → Root_ADP + Root_P-RIBOSYL-4-SUCCCARB-AMINOIMIDAZOLE + Root_PROTON + Root_Pi  (compartment p)
   Genes: Root_GN7V-43873 or Root_GN7V-64051

1728. Root_R_AICARSYN-RXN_p
   Root_P-RIBOSYL-4-SUCCCARB-AMINOIMIDAZOLE → Root_AICAR + Root_FUM  (compartment p)
   Genes: Root_GN7V-46458 or Root_GN7V-54955 or Root_GN7V-64295

1729. Root_R_2.7.7.60-RXN_p
   Root_2-C-METHYL-D-ERYTHRITOL-4-PHOSPHATE + Root_CTP + Root_PROTON → Root_4-CYTIDINE-5-DIPHOSPHO-2-C + Root_PPI  (compartment p)
   Genes: Root_GN7V-54067

1730. Root_R_INORGPYROPHOSPHAT-RXN_p
   Root_PPI + Root_WATER → Root_PROTON + 2 Root_Pi  (compartment p)
   Genes: Root_GN7V-46444 or Root_GN7V-49466 or Root_GN7V-46090 or Root_GN7V-64113 or Root_GN7V-62885 or Root_GN7V-45335 or Root_GN7V-56475 or Root_GN7V-59272 or Root_GN7V-47792 or Root_GN7V-47565 or Root_GN7V-47076 or Root_GN7V-53102 or Root_GN7V-53619 or Root_GN7V-65081 or Root_GN7V-65632 or Root_GN7V-66359 or Root_GN7V-41666 or Root_GN7V-42119 or Root_GN7V-43763 or Root_GN7V-45923 or Root_GN7V-49114 or Root_GN7V-49735 or Root_GN7V-50412 or Root_GN7V-51924 or Root_GN7V-52041 or Root_GN7V-52653 or Root_GN7V-52861 or Root_GN7V-54500 or Root_GN7V-55259 or Root_GN7V-55782 or Root_GN7V-56148 or Root_GN7V-56190 or Root_GN7V-56434 or Root_GN7V-58080 or Root_GN7V-59401 or Root_GN7V-59535 or Root_GN7V-60217 or Root_GN7V-60448 or Root_GN7V-60665 or Root_GN7V-61407 or Root_GN7V-63272 or Root_GN7V-64459

1731. Root_R_ACETOLACTSYN-RXN_p
   Root_PROTON + 2 Root_PYRUVATE → Root_2-ACETO-LACTATE + Root_CARBON-DIOXIDE  (compartment p)
   Genes: Root_GN7V-57156 or Root_GN7V-55556 or Root_GN7V-42859 or Root_GN7V-57108 or Root_GN7V-54781 or Root_GN7V-48566 or Root_GN7V-48544

1732. Root_R_RIBULOSE-BISPHOSPHATE-CARBOXYLASE-RXN_p
   Root_CARBON-DIOXIDE + Root_D-RIBULOSE-15-P2 + Root_WATER → 2 Root_G3P + 2 Root_PROTON  (compartment p)
   Genes: Root_GN7V-41340 or Root_GN7V-44498 or Root_GN7V-45417 or Root_GN7V-46152 or Root_GN7V-46208 or Root_GN7V-46977 or Root_GN7V-49145 or Root_GN7V-49914 or Root_GN7V-52285 or Root_GN7V-55537 or Root_GN7V-56344 or Root_GN7V-63349

1733. Root_R_3PGAREARR-RXN_p
   Root_2-PG ⇌ Root_G3P  (compartment p)
   Genes: Root_GN7V-41742 or Root_GN7V-62483 or Root_GN7V-45448

1734. Root_R_PGLYCDEHYDROG-RXN_p
   Root_G3P + Root_NAD ⇌ Root_3-P-HYDROXYPYRUVATE + Root_NADH + Root_PROTON  (compartment p)
   Genes: Root_GN7V-44543 or Root_GN7V-48681 or Root_GN7V-56612 or Root_GN7V-60466 or Root_GN7V-63161

1735. Root_R_PSERTRANSAM-RXN_p
   Root_3-P-HYDROXYPYRUVATE + Root_GLT → Root_2-KETOGLUTARATE + Root_3-P-SERINE  (compartment p)
   Genes: Root_GN7V-66217 or Root_GN7V-40719 or Root_GN7V-59955 or Root_GN7V-62985

1736. Root_R_GLUTAMATE-SYNTHASE-FERREDOXIN-RXN_p
   Root_2-KETOGLUTARATE + Root_GLN + 2 Root_PROTON + 2 Root_Reduced-ferredoxins → 2 Root_GLT + 2 Root_Oxidized-ferredoxins  (compartment p)
   Genes: Root_GN7V-61857 or Root_GN7V-43205

1737. Root_R_HISTAMINOTRANS-RXN_p
   Root_GLT + Root_IMIDAZOLE-ACETOL-P → Root_2-KETOGLUTARATE + Root_L-HISTIDINOL-P  (compartment p)
   Genes: Root_GN7V-50429

1738. Root_R_PREPHENATE-TRANSAMINE-RXN_p
   Root_2-KETOGLUTARATE + Root_CPD-659 ⇌ Root_GLT + Root_PREPHENATE  (compartment p)
   Genes: Root_GN7V-55492 or Root_GN7V-63780 or Root_GN7V-48344 or Root_GN7V-50509 or Root_GN7V-62172 or Root_GN7V-48800

1739. Root_R_PROLINE-MULTI_p
   Root_ATP + Root_GLT + Root_NADPH + Root_PROTON → Root_ADP + Root_L-GLUTAMATE_GAMMA-SEMIALDEHYDE + Root_NADP + Root_Pi  (compartment p)

1740. Root_R_SPONTPRO-RXN_p
   Root_L-DELTA1-PYRROLINE_5-CARBOXYLATE + Root_PROTON + Root_WATER ⇌ Root_L-GLUTAMATE_GAMMA-SEMIALDEHYDE  (compartment p)

1741. Root_R_GLU6PDEHYDROG-RXN_p
   Root_GLC-6-P + Root_NADP → Root_D-6-P-GLUCONO-DELTA-LACTONE + Root_NADPH + Root_PROTON  (compartment p)
   Genes: Root_GN7V-45131 or Root_GN7V-46335 or Root_GN7V-47220 or Root_GN7V-49684 or Root_GN7V-53637 or Root_GN7V-55001 or Root_GN7V-57152 or Root_GN7V-60757 or Root_GN7V-61008 or Root_GN7V-63790

1742. Root_R_6PGLUCONOLACT-RXN_p
   Root_D-6-P-GLUCONO-DELTA-LACTONE + Root_WATER → Root_CPD-2961 + Root_PROTON  (compartment p)
   Genes: Root_GN7V-43815 or Root_GN7V-46258 or Root_GN7V-53560 or Root_GN7V-59532 or Root_GN7V-60776 or Root_GN7V-63712

1743. Root_R_ACETOOHBUTREDUCTOISOM-RXN_p
   Root_2-ACETO-2-HYDROXY-BUTYRATE + Root_NADPH + Root_PROTON → Root_1-KETO-2-METHYLVALERATE + Root_NADP  (compartment p)

1744. Root_R_DIHYDROXYMETVALDEHYDRAT-RXN_p
   Root_1-KETO-2-METHYLVALERATE → Root_2-KETO-3-METHYL-VALERATE + Root_WATER  (compartment p)

1745. Root_R_3.1.2.14-RXN_p
   Root_Oleoyl-ACPs + Root_WATER → Root_ACP + Root_OLEATE-CPD + Root_PROTON  (compartment p)
   Genes: Root_GN7V-58550 or Root_GN7V-63640 or Root_GN7V-57616 or Root_GN7V-60234 or Root_GN7V-46107 or Root_GN7V-62767 or Root_GN7V-48299 or Root_GN7V-48470 or Root_GN7V-54418 or Root_GN7V-59092 or Root_GN7V-52771 or Root_GN7V-40651

1746. Root_R_MALONYL-COA-ACP-TRANSACYL-RXN_p
   Root_ACP + Root_MALONYL-COA → Root_CO-A + Root_MALONYL-ACP  (compartment p)
   Genes: Root_GN7V-66194 or Root_GN7V-52895 or Root_GN7V-62419

1747. Root_R_ACETATE--COA-LIGASE-RXN_p
   Root_ACET + Root_ATP + Root_CO-A → Root_ACETYL-COA + Root_AMP + Root_PPI  (compartment p)
   Genes: Root_GN7V-64443 or Root_GN7V-64134 or Root_GN7V-62579 or Root_GN7V-55356 or Root_GN7V-54760 or Root_GN7V-64601 or Root_GN7V-66135 or Root_GN7V-66698 or Root_GN7V-45324 or Root_GN7V-45906 or Root_GN7V-48352 or Root_GN7V-52612 or Root_GN7V-53208 or Root_GN7V-61052

1748. Root_R_ACETYL-COA-CARBOXYLTRANSFER-RXN_p
   Root_ACETYL-COA + Root_ATP + Root_HCO3 → Root_ADP + Root_MALONYL-COA + Root_PROTON + Root_Pi  (compartment p)
   Genes: Root_GN7V-45360 or Root_GN7V-61331 or Root_GN7V-48703 or Root_GN7V-53174 or Root_GN7V-42384 or Root_GN7V-64177 or Root_GN7V-63156 or Root_GN7V-44892 or Root_GN7V-62788 or Root_GN7V-42756 or Root_GN7V-54808 or Root_GN7V-41209 or Root_GN7V-58839 or Root_GN7V-46696 or Root_GN7V-64824 or Root_GN7V-65108 or Root_GN7V-66203 or Root_GN7V-66686 or Root_GN7V-66858 or Root_GN7V-66982

1749. Root_R_RXN-9632_p
   Root_MALONYL-COA + Root_PROTON + Root_Palmitoyl-ACPs → Root_3-oxo-stearoyl-ACPs + Root_CARBON-DIOXIDE + Root_CO-A  (compartment p)

1750. Root_R_RXN-9633_p
   Root_3-oxo-stearoyl-ACPs + Root_NADPH + Root_PROTON → Root_NADP + Root_R-3-hydroxystearoyl-ACPs  (compartment p)

1751. Root_R_MALIC-NADP-RXN_p
   Root_MAL + Root_NADP → Root_CARBON-DIOXIDE + Root_NADPH + Root_PYRUVATE  (compartment p)
   Genes: Root_GN7V-66052 or Root_GN7V-42245 or Root_GN7V-44256 or Root_GN7V-51054 or Root_GN7V-52713 or Root_GN7V-53121 or Root_GN7V-54579 or Root_GN7V-54855 or Root_GN7V-56733 or Root_GN7V-57208 or Root_GN7V-57420 or Root_GN7V-58296 or Root_GN7V-62030 or Root_GN7V-63610

1752. Root_R_RXN0-5224_p
   Root_HCO3 + Root_PROTON ⇌ Root_CARBON-DIOXIDE + Root_WATER  (compartment p)

1753. Root_R_Alpha-Linolenoyl-ACP-hydrolase_p
   Root_Linolenoyl-ACPs + Root_WATER → Root_ACP + Root_LINOLENIC_ACID + Root_PROTON  (compartment p)

1754. Root_R_ACETOOHBUTSYN-RXN_p
   Root_2-OXOBUTANOATE + Root_PROTON + Root_PYRUVATE → Root_2-ACETO-2-HYDROXY-BUTYRATE + Root_CARBON-DIOXIDE  (compartment p)

1755. Root_R_ASPARTATE-SEMIALDEHYDE-DEHYDROGENASE-RXN_p
   Root_L-BETA-ASPARTYL-P + Root_NADPH + Root_PROTON → Root_L-ASPARTATE-SEMIALDEHYDE + Root_NADP + Root_Pi  (compartment p)
   Genes: Root_GN7V-45187 or Root_GN7V-50871

1756. Root_R_DIHYDRODIPICSYN-RXN_p
   Root_L-ASPARTATE-SEMIALDEHYDE + Root_PYRUVATE → Root_2-3-DIHYDRODIPICOLINATE + Root_PROTON + 2 Root_WATER  (compartment p)
   Genes: Root_GN7V-58264 or Root_GN7V-47804 or Root_GN7V-46484 or Root_GM-DAPA

1757. Root_R_DIHYDROPICRED-RXN-(NADP)_p
   Root_2-3-DIHYDRODIPICOLINATE + Root_NADPH + Root_PROTON → Root_DELTA1-PIPERIDEINE-2-6-DICARBOXYLATE + Root_NADP  (compartment p)
   Genes: Root_GN7V-41862 or Root_GN7V-56626

1758. Root_R_RXN-7737_p
   Root_2-KETOGLUTARATE + Root_LL-DIAMINOPIMELATE ⇌ Root_DELTA1-PIPERIDEINE-2-6-DICARBOXYLATE + Root_GLT + Root_PROTON + Root_WATER  (compartment p)
   Genes: Root_GN7V-42272 or Root_GN7V-43216 or Root_GN7V-50689 or Root_GN7V-55420 or Root_GN7V-58852 or Root_GN7V-63965

1759. Root_R_PRPPAMIDOTRANS-RXN_p
   Root_5-P-BETA-D-RIBOSYL-AMINE + Root_GLT + Root_PPI ⇌ Root_GLN + Root_PRPP + Root_WATER  (compartment p)
   Genes: Root_GN7V-43293 or Root_GN7V-44216 or Root_GN7V-44908 or Root_GN7V-46779 or Root_GN7V-62280

1760. Root_R_CARBPSYN-RXN_p
   2 Root_ATP + Root_GLN + Root_HCO3 + Root_WATER → 2 Root_ADP + Root_CARBAMOYL-P + Root_GLT + 2 Root_PROTON + Root_Pi  (compartment p)
   Genes: Root_GN7V-62829 or Root_GN7V-62090 or Root_GN7V-64537 or Root_GN7V-65751 or Root_GN7V-65991 or Root_GN7V-43803 or Root_GN7V-46118 or Root_GN7V-48118 or Root_GN7V-49924

1761. Root_R_ASPCARBTRANS-RXN_p
   Root_CARBAMOYL-P + Root_L-ASPARTATE → Root_CARBAMYUL-L-ASPARTATE + Root_PROTON + Root_Pi  (compartment p)
   Genes: Root_GN7V-41152 or Root_GN7V-41719 or Root_GN7V-48279 or Root_GN7V-49752 or Root_GN7V-57256

1762. Root_R_DIHYDROOROT-RXN_p
   Root_CARBAMYUL-L-ASPARTATE + Root_PROTON → Root_DI-H-OROTATE + Root_WATER  (compartment p)
   Genes: Root_GN7V-40596 or Root_GN7V-55078 or Root_GN7V-59501

1763. Root_R_CYSTATHIONINE-BETA-LYASE-RXN_p
   Root_L-CYSTATHIONINE + Root_WATER → Root_AMMONIUM + Root_HOMO-CYS + Root_PYRUVATE  (compartment p)
   Genes: Root_GN7V-49351 or Root_GN7V-43158 or Root_GN7V-41494

1764. Root_R_HOMOCYSMETB12-RXN_p
   Root_5-METHYL-THF + Root_HOMO-CYS → Root_MET + Root_THF  (compartment p)

1765. Root_R_GLYOHMETRANS-RXN_p
   Root_SER + Root_THF ⇌ Root_GLY + Root_METHYLENE-THF + Root_WATER  (compartment p)
   Genes: Root_GN7V-64595 or Root_GN7V-65272 or Root_GN7V-66551 or Root_GN7V-41277 or Root_GN7V-43993 or Root_GN7V-46375 or Root_GN7V-47833 or Root_GN7V-48482 or Root_GN7V-51431 or Root_GN7V-52617 or Root_GN7V-52972 or Root_GN7V-54123 or Root_GN7V-56574 or Root_GN7V-59189 or Root_GN7V-60271 or Root_GN7V-61285 or Root_GN7V-63027 or Root_GN7V-63134 or Root_GN7V-63905

1766. Root_R_GLYRIBONUCSYN-RXN_p
   Root_5-P-BETA-D-RIBOSYL-AMINE + Root_ATP + Root_GLY → Root_5-PHOSPHO-RIBOSYL-GLYCINEAMIDE + Root_ADP + Root_PROTON + Root_Pi  (compartment p)
   Genes: Root_GN7V-62561

1767. Root_R_GART-RXN_p
   Root_10-FORMYL-THF + Root_5-PHOSPHO-RIBOSYL-GLYCINEAMIDE → Root_5-P-RIBOSYL-N-FORMYLGLYCINEAMIDE + Root_PROTON + Root_THF  (compartment p)
   Genes: Root_GN7V-41026 or Root_GN7V-60562

1768. Root_R_FGAMSYN-RXN_p
   Root_5-P-RIBOSYL-N-FORMYLGLYCINEAMIDE + Root_ATP + Root_GLN + Root_WATER → Root_5-PHOSPHORIBOSYL-N-FORMYLGLYCINEAMIDINE + Root_ADP + Root_GLT + Root_PROTON + Root_Pi  (compartment p)
   Genes: Root_GN7V-41482 or Root_GN7V-62478

1769. Root_R_AIRS-RXN_p
   Root_5-PHOSPHORIBOSYL-N-FORMYLGLYCINEAMIDINE + Root_ATP → Root_5-PHOSPHORIBOSYL-5-AMINOIMIDAZOLE + Root_ADP + Root_PROTON + Root_Pi  (compartment p)
   Genes: Root_GN7V-55901 or Root_GN7V-58031

1770. Root_R_CARBOXYCYCLOHEXADIENYL-DEHYDRATASE-RXN_p
   Root_CPD-659 + Root_PROTON → Root_CARBON-DIOXIDE + Root_PHE + Root_WATER  (compartment p)
   Genes: Root_GN7V-58461 or Root_GN7V-49901 or Root_GN7V-55378 or Root_GN7V-54728 or Root_GN7V-52589 or Root_GN7V-55523 or Root_GN7V-55750 or Root_GN7V-60648 or Root_GN7V-65444 or Root_GN7V-43360 or Root_GN7V-45036

1771. Root_R_DAHPSYN-RXN_p
   Root_ERYTHROSE-4P + Root_PHOSPHO-ENOL-PYRUVATE + Root_WATER → Root_3-DEOXY-D-ARABINO-HEPTULOSONATE-7-P + Root_Pi  (compartment p)
   Genes: Root_GN7V-41038 or Root_GN7V-48419 or Root_GN7V-60346 or Root_GN7V-63304

1772. Root_R_3-DEHYDROQUINATE-SYNTHASE-RXN_p
   Root_3-DEOXY-D-ARABINO-HEPTULOSONATE-7-P → Root_DEHYDROQUINATE + Root_Pi  (compartment p)
   Genes: Root_GN7V-40488 or Root_GN7V-40498

1773. Root_R_3-DEHYDROQUINATE-DEHYDRATASE-RXN_p
   Root_DEHYDROQUINATE → Root_3-DEHYDRO-SHIKIMATE + Root_WATER  (compartment p)
   Genes: Root_GN7V-52609 or Root_GN7V-58930 or Root_GN7V-59393 or Root_GN7V-63374 or Root_GN7V-64219

1774. Root_R_SHIKIMATE-5-DEHYDROGENASE-RXN_p
   Root_3-DEHYDRO-SHIKIMATE + Root_NADPH + Root_PROTON → Root_NADP + Root_SHIKIMATE  (compartment p)
   Genes: Root_GN7V-58930 or Root_GN7V-59393 or Root_GN7V-52609 or Root_GN7V-63374 or Root_GN7V-64219

1775. Root_R_RXN-5682_p
   Root_CPD-659 + Root_NADP → Root_CARBON-DIOXIDE + Root_NADPH + Root_TYR  (compartment p)
   Genes: Root_GN7V-41946 or Root_GN7V-42156 or Root_GN7V-45388 or Root_GN7V-45390 or Root_GN7V-46738 or Root_GN7V-54515 or Root_GN7V-55832 or Root_GN7V-56715

1776. Root_R_DXPREDISOM-RXN_p
   Root_DEOXYXYLULOSE-5P + Root_NADPH + Root_PROTON → Root_2-C-METHYL-D-ERYTHRITOL-4-PHOSPHATE + Root_NADP  (compartment p)
   Genes: Root_GN7V-44070 or Root_GN7V-52983 or Root_GN7V-42877 or Root_GN7V-56658 or Root_GN7V-62735

1777. Root_R_GLUTATHIONE-REDUCT-NADPH-RXN_p
   Root_NADPH + Root_OXIDIZED-GLUTATHIONE + Root_PROTON → 2 Root_GLUTATHIONE + Root_NADP  (compartment p)
   Genes: Root_GN7V-65802 or Root_GN7V-67290 or Root_GN7V-43768 or Root_GN7V-49552 or Root_GN7V-51135 or Root_GN7V-58185 or Root_GN7V-60196

1778. Root_R_1.8.4.9-RXN_p
   Root_APS + 2 Root_GLUTATHIONE → Root_AMP + Root_OXIDIZED-GLUTATHIONE + 2 Root_PROTON + Root_SO3  (compartment p)

1779. Root_R_DIAMINOPIMDECARB-RXN_p
   Root_MESO-DIAMINOPIMELATE + Root_PROTON → Root_CARBON-DIOXIDE + Root_LYS  (compartment p)
   Genes: Root_GN7V-48527 or Root_GN7V-49007 or Root_GN7V-52951 or Root_GN7V-58859

1780. Root_R_DXS-RXN_p
   Root_GAP + Root_PROTON + Root_PYRUVATE → Root_CARBON-DIOXIDE + Root_DEOXYXYLULOSE-5P  (compartment p)
   Genes: Root_GN7V-41974 or Root_GN7V-44070 or Root_GN7V-48057 or Root_GN7V-48821 or Root_GN7V-49960 or Root_GN7V-52983 or Root_GN7V-53395 or Root_GN7V-55079 or Root_GN7V-55866 or Root_GN7V-57751 or Root_GN7V-60312 or Root_GN7V-62289 or Root_GN7V-63125

1781. Root_R_GLYOXYLATE-REDUCTASE-NADP+-RXN_p
   Root_GLYOX + Root_NADPH + Root_PROTON → Root_GLYCOLLATE + Root_NADP  (compartment p)
   Genes: Root_GN7V-64068 or Root_GN7V-56462 or Root_GN7V-64381 or Root_GN7V-60593 or Root_GN7V-42099 or Root_GN7V-41339 or Root_GN7V-60785 or Root_GN7V-45870

1782. Root_R_HOMOSERDEHYDROG-RXN-NAD_p
   Root_L-ASPARTATE-SEMIALDEHYDE + Root_NADH + Root_PROTON → Root_HOMO-SER + Root_NAD  (compartment p)
   Genes: Root_GN7V-44119 or Root_GN7V-48979 or Root_GN7V-44712 or Root_GN7V-49052 or Root_GN7V-64126

1783. Root_R_HOMOSERKIN-RXN_p
   Root_ATP + Root_HOMO-SER → Root_ADP + Root_O-PHOSPHO-L-HOMOSERINE + Root_PROTON  (compartment p)
   Genes: Root_GN7V-66533 or Root_GN7V-62296

1784. Root_R_CYSPH-RXN_p
   Root_CYS + Root_O-PHOSPHO-L-HOMOSERINE → Root_L-CYSTATHIONINE + Root_Pi  (compartment p)
   Genes: Root_GN7V-45768 or Root_GN7V-53853 or Root_GN7V-61827

1785. Root_R_THRESYN-RXN_p
   Root_O-PHOSPHO-L-HOMOSERINE + Root_WATER → Root_Pi + Root_THR  (compartment p)
   Genes: Root_GN7V-43320 or Root_GN7V-56345 or Root_GN7V-61626

1786. Root_R_IGPSYN-RXN_p
   Root_CARBOXYPHENYLAMINO-DEOXYRIBULOSE-P + Root_PROTON → Root_CARBON-DIOXIDE + Root_INDOLE-3-GLYCEROL-P + Root_WATER  (compartment p)
   Genes: Root_GN7V-47453 or Root_GN7V-63150

1787. Root_R_RXN0-2381_p
   Root_INDOLE-3-GLYCEROL-P → Root_GAP + Root_INDOLE  (compartment p)
   Genes: Root_GN7V-56753 or Root_GN7V-56577 or Root_GN7V-63395 or Root_GN7V-49636 or Root_GN7V-59000 or Root_GN7V-50066 or Root_GN7V-43081 or Root_GN7V-53307

1788. Root_R_1TRANSKETO-RXN_p
   Root_D-SEDOHEPTULOSE-7-P + Root_GAP ⇌ Root_RIBOSE-5P + Root_XYLULOSE-5-PHOSPHATE  (compartment p)
   Genes: Root_GN7V-52131 or Root_GN7V-41794 or Root_GN7V-57735 or Root_GN7V-49313 or Root_GN7V-54496

1789. Root_R_PRPPSYN-RXN_p
   Root_ATP + Root_RIBOSE-5P → Root_AMP + Root_PROTON + Root_PRPP  (compartment p)
   Genes: Root_GN7V-40519 or Root_GN7V-40545 or Root_GN7V-41199 or Root_GN7V-42011 or Root_GN7V-49448 or Root_GN7V-52088 or Root_GN7V-56598 or Root_GN7V-61153

1790. Root_R_L-ASCORBATE-PEROXIDASE-RXN_p
   Root_ASCORBATE + Root_HYDROGEN-PEROXIDE + Root_PROTON → Root_L-DEHYDRO-ASCORBATE + 2 Root_WATER  (compartment p)
   Genes: Root_GN7V-59729 or Root_GN7V-41364

1791. Root_R_1.8.5.1-RXN_p
   2 Root_GLUTATHIONE + Root_L-DEHYDRO-ASCORBATE → Root_ASCORBATE + Root_OXIDIZED-GLUTATHIONE + Root_PROTON  (compartment p)
   Genes: Root_GN7V-48942 or Root_GN7V-52337 or Root_GN7V-63623 or Root_GN7V-64803 or Root_GN7V-65178 or Root_GN7V-65483 or Root_GN7V-65850 or Root_GN7V-65899 or Root_GN7V-66048 or Root_GN7V-66098 or Root_GN7V-66117 or Root_GN7V-66372 or Root_GN7V-66404 or Root_GN7V-66953 or Root_GN7V-67173 or Root_GN7V-63573

1792. Root_R_RXN-3521_p
   2 Root_ASCORBATE + Root_HYDROGEN-PEROXIDE + 2 Root_PROTON → 2 Root_CPD-318 + 2 Root_WATER  (compartment p)
   Genes: Root_GN7V-64993 or Root_GN7V-66229 or Root_GN7V-66646 or Root_GN7V-66899 or Root_GN7V-67004 or Root_GN7V-41364 or Root_GN7V-41889 or Root_GN7V-44035 or Root_GN7V-46867 or Root_GN7V-51371 or Root_GN7V-51428 or Root_GN7V-51969 or Root_GN7V-53242 or Root_GN7V-56637 or Root_GN7V-57833 or Root_GN7V-59729 or Root_GN7V-61834 or Root_GN7V-63811

1793. Root_R_RXN-3522_p
   2 Root_CPD-318 + Root_NADPH → 2 Root_ASCORBATE + Root_NADP + Root_PROTON  (compartment p)
   Genes: Root_GN7V-44811 or Root_GN7V-50498

1794. Root_R_Linolenoyl-ACP-desaturase_p
   Root_Linoleoyl-ACPs + Root_OXYGEN-MOLECULE + 2 Root_PROTON + 2 Root_Reduced-ferredoxins → Root_Linolenoyl-ACPs + 2 Root_Oxidized-ferredoxins + 2 Root_WATER  (compartment p)

1795. Root_R_HISTIDPHOS-RXN_p
   Root_L-HISTIDINOL-P + Root_WATER → Root_HISTIDINOL + Root_Pi  (compartment p)
   Genes: Root_GN7V-62723 or Root_GN7V-41122

1796. Root_R_RXN-8001_p
   Root_HISTIDINOL + 2 Root_NAD + Root_WATER → Root_HIS + 2 Root_NADH + 3 Root_PROTON  (compartment p)
   Genes: Root_GN7V-64973 or Root_GN7V-42392 or Root_GN7V-55818 or Root_GN7V-61942

1797. Root_R_MALATE-DEH-RXN_p
   Root_MAL + Root_NAD ⇌ Root_NADH + Root_OXALACETIC_ACID + Root_PROTON  (compartment p)
   Genes: Root_GN7V-64411 or Root_GN7V-63744 or Root_GN7V-62670 or Root_GN7V-61234 or Root_GN7V-60222 or Root_GN7V-58493 or Root_GN7V-55246 or Root_GN7V-52413 or Root_GN7V-51674 or Root_GN7V-43584 or Root_GN7V-43515 or Root_GN7V-41749 or Root_GN7V-41749 or Root_GN7V-43515 or Root_GN7V-43584 or Root_GN7V-51674 or Root_GN7V-52413 or Root_GN7V-55246 or Root_GN7V-58493 or Root_GN7V-60222 or Root_GN7V-61234 or Root_GN7V-62670 or Root_GN7V-63744 or Root_GN7V-64411

1798. Root_R_PYRROLINECARBREDUCT-RXN-NAD_p
   Root_L-DELTA1-PYRROLINE_5-CARBOXYLATE + Root_NADH + 2 Root_PROTON → Root_NAD + Root_PRO  (compartment p)
   Genes: Root_GN7V-47126 or Root_GN7V-56268

1799. Root_R_1.2.1.2-RXN_p
   Root_FORMATE + Root_NAD → Root_CARBON-DIOXIDE + Root_NADH  (compartment p)
   Genes: Root_GN7V-41395 or Root_GN7V-41522 or Root_GN7V-58060

1800. Root_R_RXN-9635_p
   Root_NADH + Root_Octadec-2-enoyl-ACPs + Root_PROTON → Root_NAD + Root_Stearoyl-ACPs  (compartment p)
   Genes: Root_GN7V-46389 or Root_GN7V-45053 or Root_GN7V-40755 or Root_GN7V-51787

1801. Root_R_RXN-7903_p
   Root_OXYGEN-MOLECULE + 2 Root_PROTON + 2 Root_Reduced-ferredoxins + Root_Stearoyl-ACPs → Root_Oleoyl-ACPs + 2 Root_Oxidized-ferredoxins + 2 Root_WATER  (compartment p)

1802. Root_R_Linoleoyl-ACP-desaturase_p
   Root_OXYGEN-MOLECULE + Root_Oleoyl-ACPs + 2 Root_PROTON + 2 Root_Reduced-ferredoxins → Root_Linoleoyl-ACPs + 2 Root_Oxidized-ferredoxins + 2 Root_WATER  (compartment p)

1803. Root_R_Linoleoyl-ACP-hydrolase_p
   Root_Linoleoyl-ACPs + Root_WATER → Root_ACP + Root_LINOLEIC_ACID + Root_PROTON  (compartment p)

1804. Root_R_OROTPDECARB-RXN_p
   Root_OROTIDINE-5-PHOSPHATE + Root_PROTON → Root_CARBON-DIOXIDE + Root_UMP  (compartment p)
   Genes: Root_GN7V-65730 or Root_GN7V-47880 or Root_GN7V-50831 or Root_GN7V-51377 or Root_GN7V-57705 or Root_GN7V-59686

1805. Root_R_UMPKI-RXN_p
   Root_ATP + Root_UMP → Root_ADP + Root_UDP  (compartment p)
   Genes: Root_GN7V-54701 or Root_GN7V-57850

1806. Root_R_UDPKIN-RXN_p
   Root_ATP + Root_UDP → Root_ADP + Root_UTP  (compartment p)
   Genes: Root_GN7V-52215 or Root_GN7V-45814 or Root_GN7V-63860 or Root_GN7V-56959

1807. Root_R_PYRROLINECARBREDUCT-RXN-NADP_p
   Root_L-DELTA1-PYRROLINE_5-CARBOXYLATE + Root_NADPH + 2 Root_PROTON → Root_NADP + Root_PRO  (compartment p)
   Genes: Root_GN7V-47126 or Root_GN7V-56268

1808. Root_R_RXN-5282_p
   Root_Mg-PROTOPORPHYRIN-MONOMETHYL-ESTER + Root_NADPH + Root_OXYGEN-MOLECULE + Root_PROTON → Root_13-HYDROXY-MAGNESIUM-PROTOPORP + Root_NADP + Root_WATER  (compartment p)
   Genes: Root_GN7V-65070 or Root_GN7V-67011 or Root_GN7V-47932 or Root_GN7V-64080

1809. Root_R_RXN-5283_p
   Root_13-HYDROXY-MAGNESIUM-PROTOPORP + Root_NADPH + Root_OXYGEN-MOLECULE + Root_PROTON → Root_131-OXO-MAGNESIUM-PROTOPORPHYRIN-IX-13-M + Root_NADP + 2 Root_WATER  (compartment p)
   Genes: Root_GN7V-65070 or Root_GN7V-67011 or Root_GN7V-47932 or Root_GN7V-64080

1810. Root_R_RXN-5284_p
   Root_131-OXO-MAGNESIUM-PROTOPORPHYRIN-IX-13-M + Root_NADPH + Root_OXYGEN-MOLECULE → Root_DIVINYL-PROTOCHLOROPHYLLIDE-A + Root_NADP + 2 Root_WATER  (compartment p)
   Genes: Root_GN7V-65070 or Root_GN7V-67011 or Root_GN7V-47932 or Root_GN7V-64080

1811. Root_R_RXN1F-72_p
   Root_DIVINYL-PROTOCHLOROPHYLLIDE-A + Root_NADPH + Root_PROTON → Root_MONO-VINYL-PROTOCHLOROPHYLLIDE-A + Root_NADP  (compartment p)

1812. Root_R_RXN1F-10_p
   Root_MONO-VINYL-PROTOCHLOROPHYLLIDE-A + Root_NADPH + Root_PROTON → Root_CHLOROPHYLLIDE-A + Root_NADP  (compartment p)
   Genes: Root_GN7V-61955 or Root_GN7V-63065 or Root_GN7V-46454

1813. Root_R_RXN1F-66_p
   Root_CHLOROPHYLLIDE-A + Root_PHYTYL-PYROPHOSPHATE + Root_PROTON ⇌ Root_CHLOROPHYLL-A + Root_PPI  (compartment p)
   Genes: Root_GN7V-57877 or Root_GN7V-45463 or Root_GN7V-44557 or Root_GN7V-48103

1814. Root_R_OROPRIBTRANS-RXN_p
   Root_OROTIDINE-5-PHOSPHATE + Root_PPI ⇌ Root_OROTATE + Root_PRPP  (compartment p)
   Genes: Root_GN7V-65730 or Root_GN7V-47880 or Root_GN7V-50831 or Root_GN7V-51377 or Root_GN7V-57705 or Root_GN7V-59686

1815. Root_R_RXN-9548_p
   Root_Stearoyl-ACPs + Root_WATER → Root_ACP + Root_PROTON + Root_STEARIC_ACID  (compartment p)

1816. Root_R_RXN-9523_p
   Root_Hexanoyl-ACPs + Root_MALONYL-ACP + Root_PROTON → Root_3-Oxo-octanoyl-ACPs + Root_ACP + Root_CARBON-DIOXIDE  (compartment p)
   Genes: Root_GN7V-56671 or Root_GN7V-63542 or Root_GN7V-67204

1817. Root_R_RXN-9524_p
   Root_3-Oxo-octanoyl-ACPs + Root_NADPH + Root_PROTON → Root_3-Hydroxy-octanoyl-ACPs + Root_NADP  (compartment p)

1818. Root_R_4.2.1.59-RXN_p
   Root_3-Hydroxy-octanoyl-ACPs → Root_2-Octenoyl-ACPs + Root_WATER  (compartment p)

1819. Root_R_RXN-9659_p
   Root_2-Octenoyl-ACPs + Root_NADH + Root_PROTON → Root_NAD + Root_Octanoyl-ACPs  (compartment p)
   Genes: Root_GN7V-46389 or Root_GN7V-45053 or Root_GN7V-40755 or Root_GN7V-51787

1820. Root_R_RXN-9527_p
   Root_MALONYL-ACP + Root_Octanoyl-ACPs + Root_PROTON → Root_3-oxo-decanoyl-ACPs + Root_ACP + Root_CARBON-DIOXIDE  (compartment p)
   Genes: Root_GN7V-56671 or Root_GN7V-63542 or Root_GN7V-67204

1821. Root_R_RXN-9528_p
   Root_3-oxo-decanoyl-ACPs + Root_NADPH + Root_PROTON → Root_Beta-hydroxydecanoyl-ACPs + Root_NADP  (compartment p)

1822. Root_R_RXN-9655_p
   Root_Beta-hydroxydecanoyl-ACPs → Root_Trans-D2-decenoyl-ACPs + Root_WATER  (compartment p)

1823. Root_R_RXN-9660_p
   Root_NADH + Root_PROTON + Root_Trans-D2-decenoyl-ACPs → Root_Decanoyl-ACPs + Root_NAD  (compartment p)
   Genes: Root_GN7V-46389 or Root_GN7V-45053 or Root_GN7V-40755 or Root_GN7V-51787

1824. Root_R_RXN-9531_p
   Root_Decanoyl-ACPs + Root_MALONYL-ACP + Root_PROTON → Root_3-oxo-dodecanoyl-ACPs + Root_ACP + Root_CARBON-DIOXIDE  (compartment p)
   Genes: Root_GN7V-56671 or Root_GN7V-63542 or Root_GN7V-67204

1825. Root_R_RXN-9532_p
   Root_3-oxo-dodecanoyl-ACPs + Root_NADPH + Root_PROTON → Root_NADP + Root_R-3-hydroxydodecanoyl-ACPs  (compartment p)

1826. Root_R_RXN-9533_p
   Root_R-3-hydroxydodecanoyl-ACPs → Root_Dodec-2-enoyl-ACPs + Root_WATER  (compartment p)

1827. Root_R_RXN-9661_p
   Root_Dodec-2-enoyl-ACPs + Root_NADH + Root_PROTON → Root_Dodecanoyl-ACPs + Root_NAD  (compartment p)
   Genes: Root_GN7V-46389 or Root_GN7V-45053 or Root_GN7V-40755 or Root_GN7V-51787

1828. Root_R_RXN-9535_p
   Root_Dodecanoyl-ACPs + Root_MALONYL-ACP + Root_PROTON → Root_3-oxo-myristoyl-ACPs + Root_ACP + Root_CARBON-DIOXIDE  (compartment p)
   Genes: Root_GN7V-56671 or Root_GN7V-63542 or Root_GN7V-67204

1829. Root_R_RXN-9536_p
   Root_3-oxo-myristoyl-ACPs + Root_NADPH + Root_PROTON → Root_NADP + Root_R-3-hydroxymyristoyl-ACPs  (compartment p)

1830. Root_R_RXN-9537_p
   Root_R-3-hydroxymyristoyl-ACPs → Root_Tetradec-2-enoyl-ACPs + Root_WATER  (compartment p)

1831. Root_R_RXN-9662_p
   Root_NADH + Root_PROTON + Root_Tetradec-2-enoyl-ACPs → Root_Myristoyl-ACPs + Root_NAD  (compartment p)
   Genes: Root_GN7V-46389 or Root_GN7V-45053 or Root_GN7V-40755 or Root_GN7V-51787

1832. Root_R_RXN-9539_p
   Root_MALONYL-ACP + Root_Myristoyl-ACPs + Root_PROTON → Root_3-oxo-palmitoyl-ACPs + Root_ACP + Root_CARBON-DIOXIDE  (compartment p)
   Genes: Root_GN7V-56671 or Root_GN7V-63542 or Root_GN7V-67204

1833. Root_R_RXN-9540_p
   Root_3-oxo-palmitoyl-ACPs + Root_NADPH + Root_PROTON → Root_NADP + Root_R-3-Hydroxypalmitoyl-ACPs  (compartment p)

1834. Root_R_4.2.1.61-RXN_p
   Root_R-3-Hydroxypalmitoyl-ACPs → Root_2-Hexadecenoyl-ACPs + Root_WATER  (compartment p)

1835. Root_R_RXN-9663_p
   Root_2-Hexadecenoyl-ACPs + Root_NADH + Root_PROTON → Root_NAD + Root_Palmitoyl-ACPs  (compartment p)
   Genes: Root_GN7V-46389 or Root_GN7V-45053 or Root_GN7V-40755 or Root_GN7V-51787

1836. Root_R_RXN-9549_p
   Root_Palmitoyl-ACPs + Root_WATER → Root_ACP + Root_PALMITATE + Root_PROTON  (compartment p)
   Genes: Root_GN7V-66555

1837. Root_R_RXN-9658_p
   Root_Hex-2-enoyl-ACPs + Root_NADH + Root_PROTON → Root_Hexanoyl-ACPs + Root_NAD  (compartment p)
   Genes: Root_GN7V-46389 or Root_GN7V-45053 or Root_GN7V-40755 or Root_GN7V-51787

1838. Root_R_RXN0-1461_p
   Root_COPROPORPHYRINOGEN_III + Root_OXYGEN-MOLECULE + 2 Root_PROTON → 2 Root_CARBON-DIOXIDE + Root_PROTOPORPHYRINOGEN + 2 Root_WATER  (compartment p)
   Genes: Root_GN7V-53535

1839. Root_R_PROTOPORGENOXI-RXN_p
   3 Root_OXYGEN-MOLECULE + Root_PROTOPORPHYRINOGEN → 3 Root_HYDROGEN-PEROXIDE + Root_PROTOPORPHYRIN_IX  (compartment p)
   Genes: Root_GN7V-66107 or Root_GN7V-43672 or Root_GN7V-55416 or Root_GN7V-57197

1840. Root_R_RXN1F-20_p
   Root_ATP + Root_Mg+2 + Root_PROTOPORPHYRIN_IX + Root_WATER → Root_ADP + Root_Mg-PROTOPORPHYRIN + 3 Root_PROTON + Root_Pi  (compartment p)
   Genes: Root_GN7V-42998 or Root_GN7V-47184 or Root_GN7V-47678 or Root_GN7V-50214 or Root_GN7V-51355 or Root_GN7V-53438 or Root_GN7V-56962 or Root_GN7V-58834 or Root_GN7V-59948 or Root_GN7V-63381 or Root_GN7V-64120

1841. Root_R_RXN-Mg-PROTOPORPHYRIN-METHYLESTER-SYN_p
   Root_Mg-PROTOPORPHYRIN + Root_S-ADENOSYLMETHIONINE → Root_ADENOSYL-HOMO-CYS + Root_Mg-PROTOPORPHYRIN-MONOMETHYL-ESTER  (compartment p)
   Genes: Root_GN7V-66228 or Root_GN7V-61878 or Root_GN7V-63594

1842. Root_R_SULFATE-ADENYLYLTRANS-RXN_p
   Root_ATP + Root_PROTON + Root_SULFATE → Root_APS + Root_PPI  (compartment p)
   Genes: Root_GN7V-45513 or Root_GN7V-49196 or Root_GN7V-48687 or Root_GN7V-45934

1843. Root_R_SULFITE-REDUCTASE-FERREDOXIN-RXN_p
   8 Root_PROTON + 6 Root_Reduced-ferredoxins + Root_SO3 → Root_HS + 6 Root_Oxidized-ferredoxins + 3 Root_WATER  (compartment p)
   Genes: Root_GN7V-41969 or Root_GN7V-46385

1844. Root_R_ACSERLY-RXN_p
   Root_ACETYLSERINE + Root_HS → Root_ACET + Root_CYS + Root_PROTON  (compartment p)
   Genes: Root_GN7V-50667 or Root_GN7V-42479 or Root_GN7V-51730 or Root_GN7V-63511 or Root_GN7V-57535 or Root_GN7V-44668 or Root_GN7V-56155 or Root_GN7V-49692 or Root_GN7V-42488 or Root_GN7V-63010 or Root_GN7V-52588 or Root_GN7V-63498 or Root_GN7V-47216 or Root_GN7V-42587 or Root_GN7V-47574 or Root_GN7V-54571 or Root_GN7V-56201 or Root_GN7V-48837 or Root_GN7V-58988

1845. Root_R_UROGENDECARBOX-RXN_p
   4 Root_PROTON + Root_UROPORPHYRINOGEN-III → 4 Root_CARBON-DIOXIDE + Root_COPROPORPHYRINOGEN_III  (compartment p)
   Genes: Root_GN7V-57544 or Root_GN7V-43289 or Root_GN7V-54253 or Root_GN7V-54443

1846. Root_R_RXN0-5114_p
   Root_3-P-SERINE + Root_WATER → Root_Pi + Root_SER  (compartment p)
   Genes: Root_GN7V-61152 or Root_GN7V-64505

1847. Root_R_RXN0-2382_p
   Root_INDOLE + Root_SER → Root_TRP + Root_WATER  (compartment p)
   Genes: Root_GN7V-56753 or Root_GN7V-56577 or Root_GN7V-63395 or Root_GN7V-49636 or Root_GN7V-59000 or Root_GN7V-53307 or Root_GN7V-43081 or Root_GN7V-50066

1848. Root_R_SERINE-O-ACETTRAN-RXN_p
   Root_ACETYL-COA + Root_SER → Root_ACETYLSERINE + Root_CO-A  (compartment p)
   Genes: Root_GN7V-44308 or Root_GN7V-44907 or Root_GN7V-51161 or Root_GN7V-52357 or Root_GN7V-53129 or Root_GN7V-54891 or Root_GN7V-55149 or Root_GN7V-57443 or Root_GN7V-62125 or Root_GN7V-63283 or Root_GN7V-63617 or Root_GN7V-63880